One subsystem of Path2Models BMID000000142737, a genome-scale metabolic model of Corynebacterium pseudotuberculosis 1/06-A: 4 reactions and 5 genes.
The model assigns no subsystems; reactions are grouped by the KEGG pathway of their KEGG reaction, so a group may be only a fragment of its pathway. Arrows are two-way because the pipeline did not curate directions.

reaction | equation | compartment | EC | gene rule | PMID
L-Alanine:NAD+ oxidoreductase (deaminating) | H2O + L-alanine zwitterion + NAD(+) ⇌ H(+) + NADH(2-) + NH4(+) + pyruvate | intracellular | 1.4.1.1 | Cp106_1320 or Cp106_1881 | -
L-glutamate:NAD+ oxidoreductase (deaminating) | H2O + NAD(+) + L-glutamate ⇌ H(+) + NADH(2-) + NH4(+) + 2-oxoglutarate | intracellular | 1.4.1.2, 1.4.1.3, 1.4.1.4 | Cp106_1321 | -
acetyl-CoA:phosphate acetyltransferase | CoA + acetyl phosphate(2-) ⇌ acetyl-CoA(4-) + phosphate | intracellular | 2.3.1.8 | Cp106_1792 | -
ATP:acetate phosphotransferase | acetyl phosphate(2-) + ADP ⇌ acetate + ATP | intracellular | 2.7.2.1, 2.7.2.15 | Cp106_1791 | -

Genes: Cp106_1320, Cp106_1881, Cp106_1792, Cp106_1791, Cp106_1321

Subsystem: Taurine and hypotaurine metabolism